One subsystem of SRR9274703.asm1 (Gibbons-Lab/2021_microbiome_course_data), a genome-scale metabolic model of an organism or community that the file does not name: 4 reactions and 2 genes.
The model file names no subsystems; reactions are grouped by the subsystem or pathway that their identifiers have in BiGG, VMH, KEGG or MetaCyc, so a group may be only a fragment of its pathway.

1. GDP mannose 6 dehydrogenase
   GDP-D-mannose + H2O + 2 NAD+ -> GDP D mannuronate + 3 H+ + 2 NADH  (cytosol)
   Genes: k141_26_12

2. Prealginate biosynthesis from KT2440
   5 GDP D mannuronate [cytosol] + H2O [cytosol] -> 5 GDP [cytosol] + 5 H+ [periplasm] + Prealginate KT2440 beta 1 4 linked copolymers of beta D mannuronic acid 5 units [periplasm]

3. O Acetylation of Alginate  5 units   acetyl coa dependent
   5 Acetyl-CoA [cytosol] + Prealginate KT2440 beta 1 4 linked copolymers of beta D mannuronic acid 5 units [periplasm] -> Alginate 5 units of D mannuronate completelly acetylated [periplasm] + 5 CoA [cytosol]
   Genes: k141_39_84

4. Alginate secretion  AlgE dependent
   Alginate 5 units of D mannuronate completelly acetylated [periplasm] -> Alginate 5 units of D mannuronate completelly acetylated [extracellular space]

Genes: k141_39_84, k141_26_12

Subsystem: Alginate biosynthesis